One subsystem of SRR9275158.asm1 (Gibbons-Lab/2021_microbiome_course_data), a genome-scale metabolic model of an organism or community that the file does not name: 7 reactions and 1 gene.
The model file names no subsystems; reactions are grouped by the subsystem or pathway that their identifiers have in BiGG, VMH, KEGG or MetaCyc, so a group may be only a fragment of its pathway.

reaction | equation | compartment | EC | gene rule | PMID
Hydrolysis of galactomannan | Galactomannan(n=4 repeat units mannose, alpha-1,4 man) + 3 H2O -> D-Galactose + 3 D-Mannose | cytosol | - | k141_60_7 | -
Hydrolysis of galactomannan | Galactomannan(n=6 repeat units mannose, alpha-1,4 man) + 5 H2O -> 2 D-Galactose + 4 D-Mannose | cytosol | - | k141_60_7 | -
Hydrolysis of glucomannan | Glucomannan (n=4 repeat units, glc beta-1,4 man) + 3 H2O -> D-Glucose + 3 D-Mannose | cytosol | - | k141_60_7 | -
Hydrolysis of glucomannan | Glucomannan (n=6 repeat units, glc beta-1,4 man) + 5 H2O -> 2 D-Glucose + 4 D-Mannose | cytosol | - | k141_60_7 | -
Mannase | H2O + Mannotetraose -> D-Mannose + Mannotriose (beta-1,4) | cytosol | - | k141_60_7 | -
Mannase | H2O + Mannotriose (beta-1,4) -> D-Mannose + Mannobiose (beta-1,4) | cytosol | - | k141_60_7 | -
Mannase | H2O + Mannobiose (beta-1,4) -> 2 D-Mannose | cytosol | - | k141_60_7 | -

Subsystem: Mannan Metabolism